Purine and Pyrimidine Biosynthesis in Klebsiella pneumoniae subsp. pneumoniae MGH 78578
Subsystem of KpSC_pan_metabolic_model_v2 (lazzarigioele/paper_gempipe), a genome-scale metabolic model of Klebsiella pneumoniae subsp. pneumoniae MGH 78578. It holds 27 reactions and 26 genes.
The model file names no subsystems; reactions are grouped by the subsystem or pathway that their identifiers have in BiGG, VMH, KEGG or MetaCyc, so a group may be only a fragment of its pathway.

- 5-amino-1-(5-phospho-D-ribosyl)imidazole-4-carboxylate <=> 5-phosphoribosyl-5-carboxyaminoimidazole in the cytosol. Phosphoribosylaminoimidazole carboxylase (mutase rxn) (EC 5.4.99.18), encoded by purE. Rhea 13194, 13196; KEGG R07405; MetaNetX MNXR95645.
- L-Aspartate + Carbamoyl phosphate => N-Carbamoyl-L-aspartate + H+ + Phosphate in the cytosol. Aspartate carbamoyltransferase (EC 2.1.3.2), encoded by pyrB and pyrI. Rhea 20015, 20014; KEGG R01397; MetaNetX MNXR96080.
- (S)-Dihydroorotate + H2O <=> N-Carbamoyl-L-aspartate + H+ in the cytosol. Dihydroorotase (EC 3.5.2.3), encoded by pyrC or Klebsiella_pneumoniae_KSB1_9J_01703. Rhea 24296, 24298; KEGG R01993; MetaNetX MNXR97428.
- ATP + L-Glutamine + H2O + UTP => ADP + CTP + L-Glutamate + 2 H+ + Phosphate in the cytosol. CTP synthase (glutamine) (EC 6.3.4.2), encoded by pyrG. Rhea 26427, 26429; KEGG R00573; MetaNetX MNXR96945.
- (S)-Dihydroorotate + Ubiquinone-8 => Orotate + Ubiquinol-8 in the cytosol. Dihydoorotic acid dehydrogenase (quinone8), encoded by pyrD. Rhea 28689, 28688; MetaNetX MNXR97418.
- Orotidine 5'-phosphate + Diphosphate <=> Orotate + 5-Phospho-alpha-D-ribose 1-diphosphate in the cytosol. Orotate phosphoribosyltransferase (EC 2.4.2.10), encoded by pyrE. Rhea 10381, 10383; KEGG R01870; MetaNetX MNXR102231.
- L-Glutamine + H2O + 5-Phospho-alpha-D-ribose 1-diphosphate => L-Glutamate + Diphosphate + 5-Phospho-beta-D-ribosylamine in the cytosol. Glutamine phosphoribosyldiphosphate amidotransferase (EC 2.4.2.14), encoded by purF. Rhea 14905, 14908; KEGG R01072; MetaNetX MNXR100287.
- ATP + Glycine + 5-Phospho-beta-D-ribosylamine <=> ADP + N1-(5-Phospho-D-ribosyl)glycinamide + H+ + Phosphate in the cytosol. Phosphoribosylglycinamide synthase (EC 6.3.4.13), encoded by purD. KEGG R04144; MetaNetX MNXR103139.
- 10-Formyltetrahydrofolate + N1-(5-Phospho-D-ribosyl)glycinamide <=> N2-Formyl-N1-(5-phospho-D-ribosyl)glycinamide + H+ + 5,6,7,8-Tetrahydrofolate in the cytosol. Phosphoribosylglycinamide formyltransferase (EC 2.1.2.2), encoded by purN. Rhea 15053, 15054; KEGG R04325; MetaNetX MNXR99623.
- ATP + N2-Formyl-N1-(5-phospho-D-ribosyl)glycinamide + L-Glutamine + H2O => ADP + 2-(Formamido)-N1-(5-phospho-D-ribosyl)acetamidine + L-Glutamate + H+ + Phosphate in the cytosol. Phosphoribosylformylglycinamidine synthase (EC 6.3.5.3), encoded by purL. Rhea 17132, 17129; MetaNetX MNXR138721.
- ATP + 2-(Formamido)-N1-(5-phospho-D-ribosyl)acetamidine => ADP + 5-amino-1-(5-phospho-D-ribosyl)imidazole + 2 H+ + Phosphate in the cytosol. Phosphoribosylaminoimidazole synthase (EC 6.3.3.1), encoded by purM. Rhea 23033, 23032; MetaNetX MNXR138720.
- 5-amino-1-(5-phospho-D-ribosyl)imidazole + ATP + Bicarbonate => 5-phosphoribosyl-5-carboxyaminoimidazole + ADP + H+ + Phosphate in the cytosol. Phosphoribosylaminoimidazole carboxylase (EC 6.3.4.18), encoded by purK. Rhea 19318, 19320; MetaNetX MNXR95644.
- 10-Formyltetrahydrofolate + 5-Amino-1-(5-Phospho-D-ribosyl)imidazole-4-carboxamide <=> 5-Formamido-1-(5-phospho-D-ribosyl)imidazole-4-carboxamide + 5,6,7,8-Tetrahydrofolate in the cytosol. Phosphoribosylaminoimidazolecarboxamide formyltransferase (EC 2.1.2.3), encoded by purH. Rhea 22192, 22193; KEGG R04560; MetaNetX MNXR95639.
- H2O + IMP <=> 5-Formamido-1-(5-phospho-D-ribosyl)imidazole-4-carboxamide in the cytosol. IMP cyclohydrolase (EC 2.1.2.3, 3.5.4.10), encoded by purH. Rhea 18446, 18445; KEGG R01127; MetaNetX MNXR100783.
- ATP + Formate + N1-(5-Phospho-D-ribosyl)glycinamide => ADP + N2-Formyl-N1-(5-phospho-D-ribosyl)glycinamide + H+ + Phosphate in the cytosol. GAR transformylase-T (EC 2.1.2.-), encoded by purT. Rhea 24830, 24832; KEGG R06974; MetaNetX MNXR100042.
- (S)-Dihydroorotate + Menaquinone 8 => Menaquinol 8 + Orotate in the cytosol. Dihydroorotic acid (menaquinone-8), encoded by pyrD. Rhea 29200, 29201; MetaNetX MNXR97421.
- H+ + Orotidine 5'-phosphate => CO2 + UMP in the cytosol. Orotidine-5'-phosphate decarboxylase (EC 4.1.1.23), encoded by pyrF. Rhea 11597, 11599; KEGG R00965; MetaNetX MNXR102190.
- 5-amino-1-(5-phospho-D-ribosyl)imidazole-4-carboxylate + L-Aspartate + ATP <=> (S)-2-[5-Amino-1-(5-phospho-D-ribosyl)imidazole-4-carboxamido]succinate + ADP + H+ + Phosphate in the cytosol. Phosphoribosylaminoimidazolesuccinocarboxamide synthase (EC 6.3.2.6), encoded by purC. Rhea 22631, 22628; KEGG R04591; MetaNetX MNXR108987.
- (S)-2-[5-Amino-1-(5-phospho-D-ribosyl)imidazole-4-carboxamido]succinate <=> 5-Amino-1-(5-Phospho-D-ribosyl)imidazole-4-carboxamide + Fumarate in the cytosol. Adenylosuccinate lyase (EC 4.3.2.2), encoded by purB or K_variicola_variicola_F2R9T_01771. Rhea 23920, 23923; KEGG R04559; MetaNetX MNXR108966.
- N6-(1,2-Dicarboxyethyl)-AMP <=> AMP + Fumarate in the cytosol. Adenylsuccinate lyase (EC 4.3.2.2), encoded by purB or K_variicola_variicola_F2R9T_01771. Rhea 16854, 16853; KEGG R01083; MetaNetX MNXR95493.
- Aminoimidazole-riboside + ATP => ADP + 5-amino-1-(5-phospho-D-ribosyl)imidazole + H+ in the cytosol. Aminoimidazole riboside kinase, encoded by KPN_00516. MetaNetX MNXR95647.
- GMP-N-Epsilon-(N-alpha-acetyl lysine methyl ester) 5'-phosphoramidate + H2O => GMP + N-alpha-acetyl lysine methyl ester in the cytosol. Purine Nucleoside Phorphoramidase, encoded by KPN_01100.
- GMP + 2 H+ + Nicotinamide adenine dinucleotide phosphate - reduced => IMP + Nicotinamide adenine dinucleotide phosphate + Ammonium in the cytosol. GMP reductase (EC 1.7.1.7), encoded by guaC. Rhea 17186, 17188; KEGG R01134; MetaNetX MNXR100382.
- L-Aspartate + GTP + IMP => N6-(1,2-Dicarboxyethyl)-AMP + GDP + 2 H+ + Phosphate in the cytosol. Adenylosuccinate synthase (EC 6.3.4.4), encoded by purA. Rhea 15755, 15756; KEGG R01135; MetaNetX MNXR95495.
- H2O + IMP + Nicotinamide adenine dinucleotide => H+ + Nicotinamide adenine dinucleotide - reduced + Xanthosine 5'-phosphate in the cytosol. IMP dehydrogenase (EC 1.1.1.205), encoded by guaB. Rhea 11711, 11710; KEGG R01130; MetaNetX MNXR100830.
- ATP + L-Glutamine + H2O + Xanthosine 5'-phosphate => AMP + L-Glutamate + GMP + 2 H+ + Diphosphate in the cytosol. GMP synthase (EC 6.3.5.2), encoded by guaA. Rhea 11680, 11682; KEGG R01231; MetaNetX MNXR100384.
- ATP + Ammonium + Xanthosine 5'-phosphate => AMP + GMP + 2 H+ + Diphosphate in the cytosol. GMP synthase (EC 6.3.5.2), encoded by guaA. Rhea 18304, 18303; KEGG R01230; MetaNetX MNXR100383.

Genes: purB, K_variicola_variicola_F2R9T_01771, purA, purH, purK, purE, pyrB, pyrI, pyrG, pyrD, pyrC, Klebsiella_pneumoniae_KSB1_9J_01703, purN, purT, purF, guaC, guaA, guaB, pyrF, pyrE, purD, purM, purC, purL, KPN_00516, KPN_01100